One subsystem of 1496.2358.PATRIC.KEGGprot.bhi (csbl/cdifficile_diet_interactions), a genome-scale metabolic model of an organism or community that the file does not name: 6 reactions and 16 genes.
The model file names no subsystems; reactions are grouped by the subsystem or pathway that their identifiers have in BiGG, VMH, KEGG or MetaCyc, so a group may be only a fragment of its pathway.
Identifiers like str:Sterm_4008 are KEGG genes, often of other species, which seem to stand in for this genome's matching genes.

1. myo-Inositol:NAD+ 2-oxidoreductase, EC 1.1.1.18
   L-Inositol + NAD <-> 2-Inosose + NADH + H+  (cytosol)
   Genes: str:Sterm_4008 or phy:AJ81_08215

2. Dttp:Alpha-D-Glucose-1-Phosphate Thymidylyltransferase, EC 2.7.7.24
   Glucose-1-phosphate + TTP <-> dTDPglucose + PPi  (cytosol)
   Genes: cdc:CD196_0237

3. Dtdp-Glucose 4,6-Dehydratase, EC 4.2.1.46
   dTDPglucose -> H2O + dTDP-4-oxo-6-deoxy-D-glucose  (cytosol)
   Genes: cdc:CD196_0239 or fus:HMPREF0409_01004

4. dTDP-4-dehydro-6-deoxy-D-glucose 3,5-epimerase, EC 5.1.3.13
   dTDP-4-oxo-6-deoxy-D-glucose <-> dTDP-4-oxo-L-rhamnose  (cytosol)
   Genes: cdc:CD196_0238

5. Dtdp-4-Dehydrorhamnose Reductase, EC 1.1.1.133
   dTDP-4-oxo-L-rhamnose + NADPH + H+ <-> dTDP-rhamnose + NADP  (cytosol)
   Genes: cdc:CD196_0236

6. Hexokinase, EC 2.7.1.1, 2.7.1.2
   ATP + D-Glucose <-> D-glucose-6-phosphate + ADP + H+  (cytosol)
   Genes: plw:D5F53_09795 or cdf:CD630_24590 or upv:EJN92_03410 or pnr:AT302_01195 or aqt:FN924_15425 or myl:C3E77_01360 or bce:BC0441 or vil:CFK37_10350 or mfla:GO485_10425

Subsystem: Streptomycin biosynthesis